Fluorobenzoate degradation - Cupriavidus sp. ISTL7
KEGG pathway cupr00364
Organism: Cupriavidus sp. ISTL7 (Prokaryotes > Bacteria > Betaproteobacteria > Cupriavidus)
Projected from a reference pathway through KEGG orthologs, so not all of it need apply to this organism.
Only part of this genome's gene assignments is listed here.
Class: Metabolism > Xenobiotics biodegradation and metabolism

[Reactions]
5-Fluoromuconolactone => 2-Maleylacetate. 5-Fluoromuconolactone + H2O <=> 2-Maleylacetate + Hydrofluoric acid (R08120, EC 3.1.1.45). Catalysed by carboxymethylenebutenolidase: IC580_10315.
4-Fluoromuconolactone => 2-Maleylacetate. 4-Fluoromuconolactone + H2O <=> 2-Maleylacetate + Hydrofluoric acid (R08121, EC 3.1.1.45). Catalysed by carboxymethylenebutenolidase: IC580_10315.
